One subsystem of Lactobacillus sakei subsp. sakei LS25 (Tjmoutinho/Lactobacillus), a genome-scale metabolic model of Latilactobacillus sakei subsp. sakei LS25: 3 reactions.
The model file names no subsystems; reactions are grouped by the subsystem or pathway that their identifiers have in BiGG, VMH, KEGG or MetaCyc, so a group may be only a fragment of its pathway.

- L-2-Amino-6-oxopimelate → H2O + H+ + tetrahydrodipicolinate in the cytosol. rxn03012 (EC 3.5.99.-), no gene assigned.
- ATP + meso-2,6-Diaminopimelate + UDP-N-acetylmuramoyl-L-alanyl-D-glutamate → ADP + Phosphate + H+ + UDP-N-acetylmuramoyl-L-alanyl-D-gamma-glutamyl-meso-2-6-diaminopimelate in the cytosol. UDP-N-acetylmuramoyl-L-alanyl-D-glutamate:(L)-meso-2,6-diaminoheptanedioate gamma-ligase (ADP-forming) (EC 6.3.2.13), no gene assigned.
- ATP + Ala-Ala + UDP-N-acetylmuramoyl-L-alanyl-D-gamma-glutamyl-meso-2-6-diaminopimelate → ADP + Phosphate + H+ + UDP-N-acetylmuramoyl-L-alanyl-D-glutamyl-6-carboxy-L-lysyl-D-alanyl- D-alanine in the cytosol. UDP-N-acetylmuramoyl-L-alanyl-D-glutamyl-meso-2,6-diaminoheptanedioate:D-alanyl-D-alanine ligase(ADP-forming) (EC 6.3.2.10, 6.3.2.15), no gene assigned.

Subsystem: Lysine biosynthesis